Pentose phosphate pathway in an organism or community that the file does not name
Subsystem of iJM658 (AndrasHartmann/OptPipe), a genome-scale metabolic model of an organism or community that the file does not name. It holds 16 reactions.
The model file names no subsystems; reactions are grouped by the subsystem or pathway that their identifiers have in BiGG, VMH, KEGG or MetaCyc, so a group may be only a fragment of its pathway.

- H2O + D-Glucono-1,5-lactone 6-phosphate → H+ + 6-Phospho-D-gluconate in the cytoplasm. 6-phosphogluconolactonase (pgl), no gene assigned.
- NADP+ + 6-Phospho-D-gluconate ⇌ CO2 + NADPH + D-Ribulose 5-phosphate in the cytoplasm. phosphogluconate dehydrogenase (gnd), no gene assigned.
- Formaldehyde + D-Ribulose 5-phosphate → D-arabino-3-Hexulose 6-phosphate in the cytoplasm. 3-hexulose-6-phosphate synthase (hxlA), no gene assigned.
- D-Ribulose 5-phosphate ⇌ D-Xylulose 5-phosphate in the cytoplasm. ribulose-phosphate 3-epimerase (rpe), no gene assigned.
- D-Xylulose 5-phosphate + D-Erythrose 4-phosphate ⇌ D-Fructose 6-phosphate + D-Glyceraldehyde 3-phosphate in the cytoplasm. transketolase (tktA, tktB), no gene assigned.
- D-Glyceraldehyde 3-phosphate + Sedoheptulose 7-phosphate ⇌ D-Fructose 6-phosphate + D-Erythrose 4-phosphate in the cytoplasm. transaldolase (talA, talB), no gene assigned.
- D-Xylulose 5-phosphate + D-Ribose 5-phosphate ⇌ D-Glyceraldehyde 3-phosphate + Sedoheptulose 7-phosphate in the cytoplasm. transketolase (tktA, tktB), no gene assigned.
- 2-Deoxy-D-ribose 5-phosphate ⇌ D-Glyceraldehyde 3-phosphate + Acetaldehyde in the cytoplasm. deoxyribose-phosphate aldolase, no gene assigned.
- D-Ribulose 5-phosphate ⇌ D-Ribose 5-phosphate in the cytoplasm. ribose 5-phosphate isomerase A (rpiA), no gene assigned.
- D-Ribose 5-phosphate ⇌ D-Ribose 1-phosphate in the cytoplasm. phosphoglucomutase(pgm) / phosphopentomutase(deoB), no gene assigned.
- ATP + D-Ribose 5-phosphate ⇌ H+ + AMP + 5-Phospho-alpha-D-ribose 1-diphosphate in the cytoplasm. ribose-phosphate pyrophosphokinase (prsA), no gene assigned.
- ATP + Deoxyribose → ADP + H+ + 2-Deoxy-D-ribose 5-phosphate in the cytoplasm. ribokinase (rbsK), no gene assigned.
- ATP + D-Gluconic acid → ADP + H+ + 6-Phospho-D-gluconate in the cytoplasm. gluconokinase (gntK), no gene assigned.
- ATP + 2-Dehydro-3-deoxy-D-gluconate → ADP + H+ + 2-Dehydro-3-deoxy-6-phospho-D-gluconate in the cytoplasm. 2-dehydro-3-deoxygluconate kinase (kdgK), no gene assigned.
- 2-Dehydro-3-deoxy-6-phospho-D-gluconate → D-Glyceraldehyde 3-phosphate + Pyruvate in the cytoplasm. 2-dehydro-3-deoxyphosphogluconate aldolase (eda), no gene assigned.
- ATP + D-Ribose → ADP + H+ + D-Ribose 5-phosphate in the cytoplasm. Ribokinase, no gene assigned.